Galactose metabolism - Fusobacterium animalis 4_8
KEGG pathway fus00052
Organism: Fusobacterium animalis 4_8 (Prokaryotes > Bacteria > Fusobacteriota > Fusobacterium)
Projected from a reference pathway through KEGG orthologs, so not all of it need apply to this organism.
Only part of this genome's gene assignments is listed here.
Class: Metabolism > Carbohydrate metabolism

Galactose degradation, Leloir pathway, galactose => alpha-D-glucose-1P (module M00632, complete in this genome)
Step 1: D-Galactose <=> alpha-D-Galactose (R10619, EC 5.1.3.3). Catalysed by aldose 1-epimerase: HMPREF0409_01499.
Step 2: alpha-D-Galactose => alpha-D-Galactose 1-phosphate. ATP + alpha-D-Galactose <=> ADP + alpha-D-Galactose 1-phosphate (R01092, EC 2.7.1.6). Catalysed by galactokinase: HMPREF0409_01934.
Step 3: alpha-D-Galactose 1-phosphate + UDP-glucose <=> UDP-alpha-D-galactose + D-Glucose 1-phosphate. Reaction R00955.
Step 4: UDP-alpha-D-galactose <=> UDP-glucose. Reaction R00291.

Further reactions
- D-Tagatose 6-phosphate <=> D-Tagatose 1,6-bisphosphate. D-Tagatose 6-phosphate + ATP <=> D-Tagatose 1,6-bisphosphate + ADP (R03236, EC 2.7.1.11). Catalysed by 6-phosphofructokinase 1: HMPREF0409_01572.
- D-Tagatose 6-phosphate <=> D-Tagatose 1,6-bisphosphate. CTP + D-Tagatose 6-phosphate <=> CDP + D-Tagatose 1,6-bisphosphate (R03237, EC 2.7.1.11). Catalysed by 6-phosphofructokinase 1: HMPREF0409_01572.
- D-Tagatose 6-phosphate <=> D-Tagatose 1,6-bisphosphate. UTP + D-Tagatose 6-phosphate <=> UDP + D-Tagatose 1,6-bisphosphate (R03238, EC 2.7.1.11). Catalysed by 6-phosphofructokinase 1: HMPREF0409_01572.
- D-Tagatose 6-phosphate <=> D-Tagatose 1,6-bisphosphate. ITP + D-Tagatose 6-phosphate <=> IDP + D-Tagatose 1,6-bisphosphate (R03239, EC 2.7.1.11). Catalysed by 6-phosphofructokinase 1: HMPREF0409_01572.

Modules complete in this genome
- Galactose degradation, Leloir pathway, galactose => alpha-D-glucose-1P (M00632)
- UDP-Gal biosynthesis, Gal => UDP-Gal (M00554)
